GCF_916862475 (apachecolab/GEM-Generation-Pipeline): Lipid Metabolism
Organism: an organism or community that the file does not name
4 reactions and 2 genes.
The model file names no subsystems; reactions are grouped by the subsystem or pathway that their identifiers have in BiGG, VMH, KEGG or MetaCyc, so a group may be only a fragment of its pathway.

reaction | equation | compartment | EC | gene rule | PMID
3-Methyl-2-oxopentanoate:lipoamide oxidoreductase(decarboxylating and acceptor-2-methylpropanoylating) | (S)-3-Methyl-2-oxopentanoate + H+ + Lipoamide → S-(2-Methylbutanoyl)-dihydrolipoamide + CO2 | cytosol | 1.2.4.4 | WP_056865274.1 and WP_193661842.1 | -
S-2-methylbutanoyl-CoA enzyme N6-dihydrolipoyllysine | S-(2-Methylbutanoyl)-dihydrolipoamide + CoA ⇌ 2-Methylbutanoyl-CoA + Dihydrolipoamide | cytosol | - | - | -
2-methylpropanoyl-CoA enzyme N6-dihydrolipoyllysine | Dihydrolipoamide + Isobutyryl-CoA ⇌ S-(2-Methylpropanoyl)-dihydrolipoamide + CoA + H+ | cytosol | - | - | -
BKDA2 | 3-Methyl-2-oxobutanoate + Lipoamide → S-(2-Methylpropanoyl)-dihydrolipoamide + CO2 | cytosol | - | WP_056865274.1 and WP_193661842.1 | -